D-Amino acid metabolism - Marivivens sp. LCG002
KEGG pathway malc00470
Organism: Marivivens sp. LCG002 (Prokaryotes > Bacteria > Alphaproteobacteria > Marivivens)
Derived from the reference map by orthology, which does not show that the pathway is active here.
Class: Metabolism > Metabolism of other amino acids

Reactions
- 2,5-Dioxopentanoate => 2-Oxoglutarate. 2,5-Dioxopentanoate + NADP+ + H2O <=> 2-Oxoglutarate + NADPH + H+ (R00264, EC 1.2.1.26). Catalysed by 2,5-dioxopentanoate dehydrogenase: QQG91_03575.
- D-Ornithine <=> 5-Amino-2-oxopentanoic acid. D-Ornithine + 2-Oxo acid <=> 5-Amino-2-oxopentanoic acid + D-Amino acid (R02459, EC 2.6.1.21). Catalysed by D-alanine transaminase: QQG91_12755.
- D-Arginine <=> 5-Guanidino-2-oxopentanoate. D-Arginine + 2-Oxo acid <=> 5-Guanidino-2-oxopentanoate + D-Amino acid (R02924, EC 2.6.1.21). Catalysed by D-alanine transaminase: QQG91_12755.
- L-Alanine <=> D-Alanine (R00401, EC 5.1.1.1). Catalysed by alanine racemase: alr (QQG91_04655).
- D-Alanine <=> Pyruvate. D-Alanine + 2-Oxoglutarate <=> Pyruvate + D-Glutamate (R01148, EC 2.6.1.21). Catalysed by D-alanine transaminase: QQG91_12755.
- D-Alanine => D-Alanyl-D-alanine. ATP + 2 D-Alanine <=> ADP + Orthophosphate + D-Alanyl-D-alanine (R01150, EC 6.3.2.4). Catalysed by D-alanine-D-alanine ligase: QQG91_04205.
- D-Alanine <=> Pyruvate. D-Amino acid + Pyruvate <=> 2-Oxo acid + D-Alanine (R01344, EC 2.6.1.21). Catalysed by D-alanine transaminase: QQG91_12755.
- D-Glutamine => D-Glutamate. D-Glutamine + H2O <=> D-Glutamate + Ammonia (R01579, EC 3.5.1.2). Catalysed by phosphoribosylformylglycinamidine synthase subunit PurQ / glutaminase: purQ (QQG91_05840).
- D-Glutamate => UDP-N-acetylmuramoyl-L-alanyl-D-glutamate. ATP + UDP-N-acetylmuramoyl-L-alanine + D-Glutamate <=> ADP + Orthophosphate + UDP-N-acetylmuramoyl-L-alanyl-D-glutamate (R02783, EC 6.3.2.9). Catalysed by UDP-N-acetylmuramoylalanine--D-glutamate ligase: murD (QQG91_04170).
- N-Acetyl-D-glutamate <=> N-Acetyl-L-glutamate (R13097, EC 5.1.1.25). Catalysed by L-Ala-D/L-Glu epimerase / N-acetyl-D-glutamate racemase: QQG91_12770.
- L-Glutamate <=> D-Glutamate (R00260, EC 5.1.1.3). Catalysed by glutamate racemase: murI (QQG91_05515).
- D-Phenylalanine <=> Phenylpyruvate. D-Phenylalanine + 2-Oxoglutarate <=> Phenylpyruvate + D-Glutamate (R01582, EC 2.6.1.21). Catalysed by D-alanine transaminase: QQG91_12755.
- LL-2,6-Diaminoheptanedioate <=> meso-2,6-Diaminoheptanedioate (R02735, EC 5.1.1.7). Catalysed by diaminopimelate epimerase: dapF (QQG91_13620).
- meso-2,6-Diaminoheptanedioate => L-Lysine. meso-2,6-Diaminoheptanedioate <=> L-Lysine + CO2 (R00451, EC 4.1.1.20). Catalysed by diaminopimelate decarboxylase: lysA (QQG91_12810).
- D-Lysine => 6-Amino-2-oxohexanoate. D-Lysine + 2-Oxo acid <=> 6-Amino-2-oxohexanoate + D-Amino acid (R02851, EC 2.6.1.21). Catalysed by D-alanine transaminase: QQG91_12755.
